One subsystem of Ruminococcus_2 (cgj-tang/MAMBO_MCMC_run), a genome-scale metabolic model of an organism or community that the file does not name: 13 reactions and 13 genes.
The model file names no subsystems; reactions are grouped by the subsystem or pathway that their identifiers have in BiGG, VMH, KEGG or MetaCyc, so a group may be only a fragment of its pathway.

1. ATP:D-xylulose 5-phosphotransferase, EC 2.7.1.17
   ATP + D-Lyxulose ⇌ ADP + D-Xylulose5-phosphate  (cytosol_0)
   Genes: kb|g.508.peg.3624

2. L-ribulose-5-phosphate 4-epimerase, EC 5.1.3.4
   L-ribulose-5-phosphate ⇌ D-Xylulose5-phosphate  (cytosol_0)
   Genes: kb|g.508.peg.1297

3. D-Galacturonate ketol-isomerase, EC 5.3.1.12
   D-Galacturonate ⇌ D-Tagaturonate  (cytosol_0)
   Genes: kb|g.508.peg.801

4. D-Altronate:NAD+ 3-oxidoreductase, EC 1.1.1.58
   NAD + D-Altronate ⇌ NADH + H+ + D-Tagaturonate  (cytosol_0)
   Genes: kb|g.508.peg.724

5. D-Altronate hydro-lyase, EC 4.2.1.7
   D-Altronate → H2O + 2-keto-3-deoxygluconate  (cytosol_0)
   Genes: kb|g.508.peg.16

6. L-Arabinose ketol-isomerase, EC 5.3.1.4
   L-Arabinose ⇌ L-Ribulose  (cytosol_0)
   Genes: kb|g.508.peg.2149

7. ATP:L-ribulose 5-phosphotransferase, EC 2.7.1.16
   ATP + L-Ribulose ⇌ ADP + L-ribulose-5-phosphate  (cytosol_0)
   Genes: kb|g.508.peg.1118

8. D-mannonate hydro-lyase, EC 4.2.1.8
   D-Mannonate → H2O + 2-keto-3-deoxygluconate  (cytosol_0)
   Genes: kb|g.508.peg.3689

9. ATP:D-ribulose 5-phosphotransferase, EC 2.7.1.16, 2.7.1.47
   ATP + D-Ribulose ⇌ ADP + D-Ribulose5-phosphate  (cytosol_0)
   Genes: kb|g.508.peg.1118

10. ATP:L-rhamnulose 1-phosphotransferase, EC 2.7.1.5
   ATP + L-Lyxulose ⇌ ADP + L-Xylulose 1-phosphate  (cytosol_0)
   Genes: kb|g.508.peg.1829

11. D-Mannonate:NAD+ 5-oxidoreductase, EC 1.1.1.57
   NAD + D-Mannonate ⇌ NADH + H+ + D-Fructuronate  (cytosol_0)
   Genes: kb|g.508.peg.3474

12. D-Glucuronate ketol-isomerase, EC 5.3.1.12
   Glucuronate ⇌ D-Fructuronate  (cytosol_0)
   Genes: kb|g.508.peg.801

13. UDPglucose:NAD+ oxidoreductase, EC 1.1.1.22
   H2O + 2 NAD + UDP-glucose ⇌ 2 NADH + 3 H+ + UDPglucuronate  (cytosol_0)
   Genes: (kb|g.508.peg.2462) or (kb|g.508.peg.1385) or (kb|g.508.peg.418)

Genes: kb|g.508.peg.3624, kb|g.508.peg.1118, kb|g.508.peg.801, kb|g.508.peg.16, kb|g.508.peg.2149, kb|g.508.peg.3689, kb|g.508.peg.1829, kb|g.508.peg.3474, kb|g.508.peg.724, kb|g.508.peg.1297, kb|g.508.peg.2462, kb|g.508.peg.1385, kb|g.508.peg.418

Subsystem: Pentose and glucuronate interconversions